Naphthalene degradation in Escherichia coli 8 0586
Subsystem of AGORA2 Escherichia coli 8 0586, a genome-scale metabolic model of Escherichia coli 8 0586, version 2.01. It holds 5 reactions and 3 genes.

reaction | equation | compartment | EC | gene rule | PMID
salicylate,NADH:oxygen oxidoreductase | 4-Hydroxymethylsalicylate + 2 H+ + NADH + O2 → 4-Hydroxymethylcatechol + CO2 + H2O + NAD+ | cytosol | 1.14.13.1 | WP_000170147.1 | -
salicylate,NADH:oxygen oxidoreductase | 2 H+ + m-Cresotic acid + NADH + O2 → 4-Methylcatechol + CO2 + H2O + NAD+ | cytosol | 1.14.13.1 | WP_000170147.1 | -
Spore photoproduct lyase (EC 4.1.99.-) | 2-Methylnaphthalene + Fumarate → Naphthyl-2-methyl-succinic acid | cytosol | 4.1.99.- | WP_001076997.1 | -
Acetyl-CoA:acetoacetyl-CoA transferase, alpha subunit (EC 2.8.3.8) | Naphthyl-2-methyl-succinic acid + Succinyl-CoA ⇌ Naphthyl-2-methyl-succinyl-CoA + Succinate | cytosol | 2.8.3.- | BD70_RS13320 and BD70_RS13320 | -
salicylate,NADH:oxygen oxidoreductase | 3-Methylsalicylate + 2 H+ + NADH + O2 → 3-Methylcatechol + CO2 + H2O + NAD+ | cytosol | 1.14.13.1 | WP_000170147.1 | -